Cardiolipin Biosynthesis CL(8:0/17:0/20:0/a-25:0) (SMP0302079)

Organism: Mus musculus
Category: Metabolite Pathway / Metabolic

Summary
Cardiolipin (CL) is an important component of the inner mitochondrial membrane where it constitutes about 20% of the total lipid composition. It is essential for the optimal function of numerous enzymes that are involved in mitochondrial energy metabolism (Wikipedia). Cardiolipin biosynthesis occurs mainly in the mitochondria, but there also exists an alternative synthesis route for CDP-diacylglycerol that takes place in the endoplasmic reticulum. This second route may supplement this pathway. All membrane-localized enzymes are coloured dark green in the image. First, dihydroxyacetone phosphate (or glycerone phosphate) from glycolysis is used by the cytosolic enzyme glycerol-3-phosphate dehydrogenase [NAD(+)] to synthesize sn-glycerol 3-phosphate. Second, the mitochondrial outer membrane enzyme glycerol-3-phosphate acyltransferase esterifies an acyl-group to the sn-1 position of sn-glycerol 3-phosphate to form 1-acyl-sn-glycerol 3-phosphate (lysophosphatidic acid or LPA). Third, the enzyme 1-acyl-sn-glycerol-3-phosphate acyltransferase converts LPA into phosphatidic acid (PA or 1,2-diacyl-sn-glycerol 3-phosphate) by esterifying an acyl-group to the sn-2 position of the glycerol backbone. PA is then transferred to the inner mitochondrial membrane to continue cardiolipin synthesis. Fourth, magnesium-dependent phosphatidate cytidylyltransferase catalyzes the conversion of PA into CDP-diacylglycerol. Fifth, CDP-diacylglycerol--glycerol-3-phosphate 3-phosphatidyltransferase synthesizes phosphatidylglycerophosphate (PGP). Sixth, phosphatidylglycerophosphatase and protein-tyrosine phosphatase dephosphorylates PGP to form phosphatidylglycerol (PG). Last, cardiolipin synthase catalyzes the synthesis of cardiolipin by transferring a phosphatidyl group from a second CDP-diacylglycerol to PG. It requires a divalent metal cation cofactor.

References
PMID 3027100, PMID 3755721, PMID 3015943, PMID 1721057, PMID 16682971, PMID 16141072